Exchange and demand reactions in an organism or community that the file does not name
Subsystem of 1362_or_mb1_mdr_rdr_dp_mb2_lib_bz_fix (JorgeAEP/JorgeEspejel_MasterThesis), a genome-scale metabolic model of an organism or community that the file does not name. It holds 269 reactions.

Boundary reactions, extracellular space, both ways: (R)-Propane-1,2-diol; 2,3-diaminopropionate; 2,5-diketo-D-gluconate; 2-Dehydro-D-gluconate; N 2 methyl 3 5 dinitrophenyl 4 methyl 3 5 dinitroaniline; 2-Phosphoglycolate; 3,4-Dihydroxybenzoate; N N bis 3 5 dinitrotolyl amine; 3 AMP; 3 CMP; 3 Hydroxy 4 acetylthiobutanoic acid; 3-Methylbutanoic acid; 4-Aminobutanoate; 4-Aminobutanal; 4-Hydroxybenzaldehyde; 4-Hydroxybenzoate; 4-Hydroxyphenylacetate; 4 Oxopentanoate; 5-Dehydro-D-gluconate; 5'-deoxyribose; 5-Methylcytosine; 6 acetylthiohexanoic acid; L-alanine-D-glutamate; L-alanine-L-glutamate; 3 hydroxyheptanoic acid; 3 Hydroxy 10 phenyldecanoic acid; 3 Hydroxy 7 phenylheptanoic acid; 3 Hydroxy 9 phenylnonanoic acid; 3 Hydroxy 8 phenyloctanoic acid; 3 Hydroxytetradecanoic acid; 4-aminobenzoate-glutamate; D-Arabitol; Acetate; Acetaldehyde; N-Acetyl-D-glucosamine; N-Acetyl-D-mannosamine; R Acetoin; Acetamide; Adenine; Adenosine; Agmatine; 2-Oxoglutarate; Beta-Alanine; Ala L asp L; Ala L glu L; Ala-L-Thr-L; D-Alanine; L-Alanine; Ala-Gln; Ala-His; Ala-Leu; L-alanylglycine; N-Acetyl-D-glucosamine(anhydrous)N-Acetylmuramic acid; Ampicillin; D Arabinose; L-Arabinose; Arbutin 6-phosphate; Arbutin; L-Arginine; L-Ascorbate; L-Asparagine; Arsenite; Arsenate; D-Aspartate; L-Aspartate; Butyrate (n-C4:0); Benzoate; Calcium; Cadmium; Cellobiose; Cys Gly; Choline; Trans-Cinnamate; Citrate; Chloride; Chloramphenicol; Carboxymycobactin T (R=8 carbon, final carbon is carboxyl group); CO2; Carbon monoxide; Co2+; Coniferol; L-Carnitine; Chromate; Copper; Hydrogen cyanide; Cytidine; Deoxyadenosine; Decanoate (n-C10:0); Deoxycytidine; Dodecanoate (n-C12:0); Dextrin; Dimethyl sulfide; Dimethyl sulfoxide; Doxorubicin; Deoxyuridine; D-Xylonate; Enterochelin; Ethanolamine; Ethanol; Formaldehyde; Fe2+; Iron (Fe3+); Fe(III)dicitrate; Fe(III)hydroxamate; Fe(III)hydoxamate, unloaded; Ferrypyoverdine P putida KT2440 specific; Fe-enterobactin; Ferulate; Folate; Formate; D-Fructose; Fumarate; Fusidic acid; Sn-Glycero-3-phosphocholine; D-Galactose; D-Galactonate; Galactitol; D-Galacturonate; D-Glucosamine; D-Glucose; D-Gluconate; D-Glucuronate; L-Glutamine; L-Glutamate; Beta-1,3/1,4-glucan (Barley, n=4, Glc beta1->3,4 Glc); Beta-1,3/1,4-glucan (Barley, n=6, Glc beta1->3,4 Glc); Glutarate; Gly asn L; Gly asp L; Gly-Cys; Gly-Gln; Gly glu L; Gly-Leu; Gly-Met; Gly-Phe; Gly pro L C7H12N2O3; Gly-Tyr; D-Glyceraldehyde; Glycine betaine; Glycerol 2-phosphate; Glycerol 3-phosphate; Glycerol; Glycine-glycine-glutamine tripeptide; Reduced glutathione; Guanine; Hydrogen; H2O; Hydrogen sulfide; H+; Hexadecanoate (n-C16:0).

Boundary reactions, extracellular space, both ways: Hexadecenoate (n-C16:1); L-Histidine; Heptanoate; Hexanoate (n-C6:0); Hypoxanthine; Isocitrate; L-Isoleucine; Indole 3 acetate; Indole; Inosine; Potassium; D-Lactate; L-Lactate; Lactose; L-Leucine; Laminaribiose; Linoleic acid (all cis C18:2) n-6; L-Lysine; Lysine-glutamine-glycine tripeptide; M-Xylene; L-Malate; Maltose; Maltoheptaose; Maltohexaose; Maltotriose; D-Mannose 1-phosphate; D-Mannose; Methanol; Met L ala L C8H16N2O3S; D-Methionine; L-Methionine; L methionine R oxide; L Methionine S oxide; Magnesium; Manganese; D-Mannitol 1-phosphate; D-Mannitol; Molybdate; Sodium; Ammonium; Nickel; NMN; Nitrite; Nitrate; Nonanoate; Novobiocin; O2; Octadecanoate (n-C18:0); Octadecenoate (n-C18:1); Octanoate (n-C8:0); Oxalate; P-methyltoluene; Phenylacetic acid; Phenylacetaldehyde; Phenethylamine; 10 Phenyldecanoic acid; 7 Phenylheptanoic acid; 6 Phenylhexanoic acid; Protoheme; 9 Phenylnonanoic acid; 8 Phenyloctanoic acid; 5 phenylvaleric acid; Phosphate; Propionate (n-C3:0); Propanoyl phosphate; L-Proline; Pentanoate; Putrescine; Petroselaidic acid; Pyoverdine P putida specific; Pyruvate; Quinate; D-Ribose; N Ribosylnicotinamide; Sulfur; Salicylate; Salmochelin-S2-Fe-III; Salmochelin-S4; Salmochelin-S4-Fe-III; Salmochelin-SX; D-Sorbitol; Selenate; D-Serine; L-Serine; Serine-glutamine-glycine tripeptide; Shikimate; Selenite; Sulfite; Sulfate; Spermidine; Sucrose; D-tartrate; Taurine; Thiocyanate; Tetrathionate; Thymidine; 2 4 6 Trinitrotoluene; Toluene; Trehalose; Thiosulfate; Tetradecanoate (n-C14:0); Tetradecenoate (n-C14:1); Trithionate; Tetracycline; Urea; Uridine; Vaccenic acid; L-Valine; Xylotriose; D-Xylose; Xylan (4 backbone units, 1 glcur side chain); Xylan (8 backbone units, 2 glcur side chain); Xylobiose; Zinc.

Boundary reactions, cytosol, leaves the system: 2-Octaprenyl-6-hydroxyphenol; 4-Hydroxy-benzyl alcohol; Aminoacetaldehyde; Heme O C49H56FeN4O5; Molybdate.